One subsystem of (lab-lpl)-(iLPL728).seqplus (pg42876/Project_DraftModels), a genome-scale metabolic model of Lactiplantibacillus plantarum WCFS1: 8 reactions and 9 genes.
The model file names no subsystems; reactions are grouped by the subsystem or pathway that their identifiers have in BiGG, VMH, KEGG or MetaCyc, so a group may be only a fragment of its pathway.

- H2O + S Ribosyl L homocysteine => L Homocysteine + D Ribose in the cytosol. ribosylhomocysteinase (EC 4.4.1.21), no gene assigned. Closed in the default model.
- Acetyl CoA + H2O + 2 3 4 5 Tetrahydrodipicolinate <=> N Acetyl L 2 amino 6 oxopimelate + CoA in the cytosol. apolipoprotein N acyl transferase (EC 2.3.1.-, 2.3.1.89), encoded by COBRAProtein269.
- L Glutamine + 5 5 phospho 1 deoxyribulos 1 ylamino methylideneamino 1 5 phosphoribosyl imidazole 4 carboxamide => 5 Amino 1 5 Phospho D ribosyl imidazole 4 carboxamide + D erythro 1 Imidazol 4 yl glycerol 3 phosphate + L Glutamate + 2 H in the cytosol. Imidazole glycerol 3 phosphate synthase (EC 2.4.2.-, 4.1.3.-, 4.3.2.), encoded by COBRAProtein652 and COBRAProtein653.
- D erythro 1 Imidazol 4 yl glycerol 3 phosphate + H => 3 Imidazol 4 yl 2 oxopropyl phosphate + H2O in the cytosol. imidazoleglycerol phosphate dehydratase (EC 4.2.1.19), encoded by COBRAProtein164.
- 3 Imidazol 4 yl 2 oxopropyl phosphate + L Glutamate => 2 Oxoglutarate + H + L Histidinol phosphate in the cytosol. histidinol phosphate transaminase (EC 2.6.1.9), encoded by COBRAProtein163.
- N Formyl L methionine + H2O => Formate + L Methionine in the cytosol. formylmethionine deformylase (EC 3.5.1.31), encoded by COBRAProtein599 or COBRAProtein600.
- 1 5 Phosphoribosyl AMP + H2O + H => 1 5 Phosphoribosyl 5 5 phosphoribosylamino methylideneaminoimidazole 4 carboxamide in the cytosol. phosphoribosyl AMP cyclohydrolase (EC 3.5.4.19), encoded by COBRAProtein124.
- 3 Hydroxy 2 methylpropanoate + NAD+ => 2 Methyl 3 oxopropanoate + Nicotinamide adenine dinucleotide reduced + H in the cytosol. 3 hydroxyisobutyrate dehydrogenase, encoded by COBRAProtein584.

Genes: COBRAProtein164, COBRAProtein269, COBRAProtein652, COBRAProtein653, COBRAProtein599, COBRAProtein600, COBRAProtein124, COBRAProtein584, COBRAProtein163

Subsystem: Amino acids and related molecules